One subsystem of 486698.10 (emmamglass/ProbioticsAndWomensHealth), a genome-scale metabolic model of Mycobacterium riyadhense: 15 reactions and 42 genes.
The model file names no subsystems; reactions are grouped by the subsystem or pathway that their identifiers have in BiGG, VMH, KEGG or MetaCyc, so a group may be only a fragment of its pathway.
Gene identifiers with a prefix, such as win:WPG_1463, appear to be sequence matches in KEGG and can belong to other species.

1. (R)-S-Lactoylglutathione methylglyoxal-lyase (isomerizing), EC 4.4.1.5
   (R)-S-Lactoylglutathione <-> GSH + 2-Oxopropanal  (cytosol)
   Genes: win:WPG_1463 or cmr:Cycma_2463 or pbv:AR543_15835 or ssyi:EKG83_32570 or mett:CIT01_09170 or bme:BMEI0164 or ica:Intca_3191 or btk:BT9727_2965 or vpd:VAPA_1c17870 or amij:EQM06_11075

2. Glyoxalase Ii, EC 3.1.2.6
   H2O + (R)-S-Lactoylglutathione <-> D-Lactate + GSH + H+  (cytosol)
   Genes: bsem:WJ12_30780 or dly:Dehly_0769 or nah:F5544_14890 or capr:EQM14_09580 or pall:UYA_21280 or mkn:MKAN_26200 or bagr:BA6348_00870

3. Acylphosphatase, EC 3.6.1.7
   H2O + Acetylphosphate -> Phosphate + Acetate + H+  (cytosol)
   Genes: pecq:AD017_30410 or mkn:MKAN_24080

4. ATP:acetate adenylyltransferase, EC 6.2.1.1
   ATP + Acetate -> Acetyl adenylate + PPi  (cytosol)
   Genes: mkn:MKAN_04185 or mkn:MKAN_12780 or mgi:Mflv_4983 or lok:Loa_02491

5. Acetyl Adenylate:Coa Acetyltransferase, EC 6.2.1.1
   CoA + Acetyl adenylate <-> AMP + Acetyl-CoA + H+  (cytosol)
   Genes: mkn:MKAN_04185 or mkn:MKAN_12780 or mgi:Mflv_4983 or lok:Loa_02491

6. Malate Synthase, EC 2.3.3.9, 4.1.3.2
   H2O + Acetyl-CoA + Glyoxalate -> CoA + H+ + L-Malate  (cytosol)
   Genes: mhad:B586_11775

7. 'malic' enzyme, EC 1.1.1.38, 1.1.1.39
   L-Malate + NAD <-> NADH + CO2 + Pyruvate  (cytosol)
   Genes: bsol:FSW04_19880 or mhad:B586_07800 or cyi:CBM981_0512 or mkn:MKAN_04620

8. Pyruvate:Ubiquinone Oxidoreductase, EC 1.2.5.1
   Ferricytochrome b1 + H2O + Pyruvate <-> Ferrocytochrome b1 + CO2 + Acetate + 2 H+  (cytosol)
   Genes: nah:F5544_32900 or mkn:MKAN_01515

9. Ppdk, EC 2.7.9.1
   ATP + Phosphate + Pyruvate -> PPi + AMP + Phosphoenolpyruvate + 2 H+  (cytosol)
   Genes: nsr:NS506_06829 or mchi:AN480_06885

10. Phosphoenolpyruvate Carboxylase, EC 4.1.1.31
   H2O + CO2 + Phosphoenolpyruvate <-> Phosphate + Oxaloacetate + H+  (cytosol)
   Genes: mkn:MKAN_26985

11. (S)-Malate:(acceptor) oxidoreductase, EC 1.1.5.4
   FAD + L-Malate <-> Oxaloacetate + FADH2  (cytosol)
   Genes: acti:UA75_05545 or mcz:BN45_51248

12. NTP:pyruvate O2-phosphotransferase, EC 2.7.1.40
   NTP + Pyruvate <-> NDP + Phosphoenolpyruvate + H+  (cytosol)
   Genes: mlp:MLM_2537 or mkn:MKAN_27955

13. L-Lactate Dehydrogenase (Ferricytochrome), EC 1.1.2.3
   L-Lactate + 2 Cytochrome c3+ <-> Pyruvate + 2 H+ + 2 Cytochrome c2+  (cytosol)
   Genes: mtu:Rv0694 or maf:MAF_18940

14. ATP:pyruvate, water phosphotransferase, EC 2.7.9.2
   H2O + ATP + Pyruvate -> Phosphate + AMP + Phosphoenolpyruvate + 3 H+  (cytosol)
   Genes: mshg:MSG_02796 or mjl:Mjls_4026

15. (S)-Lactate:oxygen 2-oxidoreductase(decarboxylating), EC 1.13.12.4
   O2 + L-Lactate -> H2O + CO2 + Acetate  (cytosol)
   Genes: mmae:MMARE11_17430

Genes: win:WPG_1463, cmr:Cycma_2463, pbv:AR543_15835, ssyi:EKG83_32570, mett:CIT01_09170, bme:BMEI0164, ica:Intca_3191, btk:BT9727_2965, vpd:VAPA_1c17870, amij:EQM06_11075, bsem:WJ12_30780, dly:Dehly_0769, nah:F5544_14890, capr:EQM14_09580, pall:UYA_21280, mkn:MKAN_26200, bagr:BA6348_00870, bsol:FSW04_19880, mhad:B586_07800, cyi:CBM981_0512, mkn:MKAN_04620, mkn:MKAN_04185, mkn:MKAN_12780, mgi:Mflv_4983, lok:Loa_02491, nah:F5544_32900, mkn:MKAN_01515, mkn:MKAN_26985, mhad:B586_11775, nsr:NS506_06829, mchi:AN480_06885, pecq:AD017_30410, mkn:MKAN_24080, mtu:Rv0694, maf:MAF_18940, acti:UA75_05545, mcz:BN45_51248, mmae:MMARE11_17430, mshg:MSG_02796, mjl:Mjls_4026, mlp:MLM_2537, mkn:MKAN_27955

Subsystem: Pyruvate metabolism